Metabolic pathways - Nitrosopumilus zosterae (part 2 of 4)
KEGG pathway nzt01100
Organism: Nitrosopumilus zosterae (Prokaryotes > Archaea > Nitrososphaerota > Nitrosopumilus)
Derived from the reference map by orthology, which does not show that the pathway is active here.

Reductive pentose phosphate cycle (Calvin cycle) (module M00165, partly present)
6. D-Fructose 1,6-bisphosphate <=> D-Fructose 6-phosphate. Reaction R00762 (NZOSNM25_000839), as in step 8 of module M00003.
7. D-Fructose 6-phosphate + D-Glyceraldehyde 3-phosphate <=> D-Erythrose 4-phosphate + D-Xylulose 5-phosphate (R01067, EC 2.2.1.1). Catalysed by transketolase: NZOSNM25_001740, NZOSNM25_001741.
8. D-Erythrose 4-phosphate + Glycerone phosphate <=> Sedoheptulose 1,7-bisphosphate. Reaction R01829. No gene is listed for this step.
9. From the product of step 7: D-Erythrose 4-phosphate + D-Fructose 6-phosphate <=> Sedoheptulose 7-phosphate + D-Glyceraldehyde 3-phosphate. Sedoheptulose 7-phosphate + D-Glyceraldehyde 3-phosphate <=> D-Erythrose 4-phosphate + D-Fructose 6-phosphate (R08575, EC 2.2.1.2). Catalysed by transaldolase: NZOSNM25_001739.
10. From the product of step 8: Sedoheptulose 1,7-bisphosphate <=> Sedoheptulose 7-phosphate. Reaction R01845. No gene is listed for this step.
11. Sedoheptulose 7-phosphate + D-Glyceraldehyde 3-phosphate <=> D-Ribose 5-phosphate + D-Xylulose 5-phosphate (R01641, EC 2.2.1.1). Catalysed by transketolase: NZOSNM25_001740, NZOSNM25_001741.
12. D-Ribose 5-phosphate <=> D-Ribulose 5-phosphate (R01056, EC 5.3.1.6). Catalysed by ribose 5-phosphate isomerase A: NZOSNM25_001851.
13. From the product of step 11: D-Xylulose 5-phosphate <=> D-Ribulose 5-phosphate. Reaction R01529. No gene is listed for this step.
14. D-Ribulose 5-phosphate <=> D-Ribulose 1,5-bisphosphate. Reaction R01523. No gene is listed for this step.

Citrate cycle (TCA cycle, Krebs cycle) (module M00009, partly present)
1. Acetyl-CoA + Oxaloacetate <=> Citrate. Reaction R00351 (NZOSNM25_000784), as in step 1 of module M00010.
2. Citrate <=> Isocitrate. Reaction R01325 (NZOSNM25_000312), as in step 2 of module M00010. Then: Reaction R01900 (NZOSNM25_000312), as in step 2 of module M00010. Alternatively: Reaction R01324 (NZOSNM25_000312), as in step 2 of module M00010.
3. Isocitrate <=> 2-Oxoglutarate. Reaction R00709 (NZOSNM25_000405), as in step 3 of module M00010.
4. 2-Oxoglutarate + Enzyme N6-(lipoyl)lysine => [Dihydrolipoyllysine-residue succinyltransferase] S-succinyldihydrolipoyllysine. Reaction R00621 then R03316 or R01700. No gene is listed for this step.
5. [Dihydrolipoyllysine-residue succinyltransferase] S-succinyldihydrolipoyllysine => Succinyl-CoA + Enzyme N6-(dihydrolipoyl)lysine. Reaction R02570. No gene is listed for this step.
6. Enzyme N6-(dihydrolipoyl)lysine <=> Enzyme N6-(lipoyl)lysine. Reaction R07618. No gene is listed for this step.
* Alternative to steps 4-5: 2-Oxoglutarate <=> Succinyl-CoA. 2 Reduced ferredoxin + Succinyl-CoA + CO2 + 2 H+ <=> 2 Oxidized ferredoxin + 2-Oxoglutarate + CoA (R01197, EC 1.2.7.11, 1.2.7.3). Catalysed by 2-oxoglutarate/2-oxoacid ferredoxin oxidoreductase subunit alpha: NZOSNM25_001609; 2-oxoglutarate/2-oxoacid ferredoxin oxidoreductase subunit beta: NZOSNM25_001608.
7. Succinyl-CoA <=> Succinate. ATP + Succinate + CoA <=> ADP + Orthophosphate + Succinyl-CoA (R00405, EC 6.2.1.5). Catalysed by succinyl-CoA synthetase alpha subunit: NZOSNM25_000690; succinyl-CoA synthetase beta subunit: NZOSNM25_000689.
8. Succinate <=> Fumarate. Quinone + Succinate <=> Hydroquinone + Fumarate (R02164, EC 1.3.5.1). Catalysed by succinate dehydrogenase flavoprotein subunit: NZOSNM25_001797; succinate dehydrogenase iron-sulfur subunit: NZOSNM25_001794; succinate dehydrogenase cytochrome b subunit: NZOSNM25_001796; succinate dehydrogenase membrane anchor subunit: NZOSNM25_001795.
9. Fumarate <=> (S)-Malate. Reaction R01082. No gene is listed for this step.
10. (S)-Malate <=> Oxaloacetate. (S)-Malate + NAD+ <=> Oxaloacetate + NADH + H+ (R00342, EC 1.1.1.37). Catalysed by malate dehydrogenase: NZOSNM25_001327, NZOSNM25_001704.

Histidine biosynthesis, PRPP => histidine (module M00026, partly present)
1. 5-Phospho-alpha-D-ribose 1-diphosphate <=> 1-(5-Phospho-D-ribosyl)-ATP. 1-(5-Phospho-D-ribosyl)-ATP + Diphosphate <=> ATP + 5-Phospho-alpha-D-ribose 1-diphosphate (R01071, EC 2.4.2.17). Catalysed by ATP phosphoribosyltransferase: NZOSNM25_000229.
2. 1-(5-Phospho-D-ribosyl)-ATP <=> Phosphoribosyl-AMP. Reaction R04035. No gene is listed for this step.
3. Phosphoribosyl-AMP <=> 5-(5-Phospho-D-ribosylaminoformimino)-1-(5-phosphoribosyl)-imidazole-4-carboxamide. Phosphoribosyl-AMP + H2O <=> 5-(5-Phospho-D-ribosylaminoformimino)-1-(5-phosphoribosyl)-imidazole-4-carboxamide (R04037, EC 3.5.4.19). Catalysed by phosphoribosyl-AMP cyclohydrolase: NZOSNM25_000237.
4. 5-(5-Phospho-D-ribosylaminoformimino)-1-(5-phosphoribosyl)-imidazole-4-carboxamide <=> N-(5'-Phospho-D-1'-ribulosylformimino)-5-amino-1-(5''-phospho-D-ribosyl)-4-imidazolecarboxamide (R04640, EC 5.3.1.16). Catalysed by phosphoribosylformimino-5-aminoimidazole carboxamide ribotide isomerase: NZOSNM25_000235.
5. N-(5'-Phospho-D-1'-ribulosylformimino)-5-amino-1-(5''-phospho-D-ribosyl)-4-imidazolecarboxamide <=> D-erythro-1-(Imidazol-4-yl)glycerol 3-phosphate. N-(5'-Phospho-D-1'-ribulosylformimino)-5-amino-1-(5''-phospho-D-ribosyl)-4-imidazolecarboxamide + L-Glutamine <=> D-erythro-1-(Imidazol-4-yl)glycerol 3-phosphate + 1-(5'-Phosphoribosyl)-5-amino-4-imidazolecarboxamide + L-Glutamate (R04558, EC 4.3.2.10). Catalysed by imidazole glycerol-phosphate synthase subunit HisF: NZOSNM25_000236; imidazole glycerol-phosphate synthase subunit HisH: NZOSNM25_000234.
6. D-erythro-1-(Imidazol-4-yl)glycerol 3-phosphate <=> 3-(Imidazol-4-yl)-2-oxopropyl phosphate. D-erythro-1-(Imidazol-4-yl)glycerol 3-phosphate <=> 3-(Imidazol-4-yl)-2-oxopropyl phosphate + H2O (R03457, EC 4.2.1.19). Catalysed by imidazoleglycerol-phosphate dehydratase: NZOSNM25_000233.
7. 3-(Imidazol-4-yl)-2-oxopropyl phosphate <=> L-Histidinol phosphate. L-Histidinol phosphate + 2-Oxoglutarate <=> 3-(Imidazol-4-yl)-2-oxopropyl phosphate + L-Glutamate (R03243, EC 2.6.1.9). Catalysed by histidinol-phosphate aminotransferase: NZOSNM25_000231.
8. L-Histidinol phosphate <=> L-Histidinol. Reaction R03013. No gene is listed for this step.
9. L-Histidinol <=> L-Histidinal. L-Histidinol + NAD+ <=> L-Histidinal + NADH + H+ (R03012, EC 1.1.1.23). Catalysed by histidinol dehydrogenase: NZOSNM25_000230.
10. L-Histidinal <=> L-Histidine. L-Histidinal + H2O + NAD+ <=> L-Histidine + NADH + H+ (R01163, EC 1.1.1.23). Catalysed by histidinol dehydrogenase: NZOSNM25_000230.

Deoxyribonucleotide biosynthesis, ADP/GDP/CDP/UDP => dATP/dGTP/dCTP/dUTP (module M00053, partly present)
1. ADP <=> dADP. dADP + Thioredoxin disulfide + H2O <=> Thioredoxin + ADP (R02017, EC 1.17.4.1). Catalysed by ribonucleoside-diphosphate reductase alpha chain: NZOSNM25_000153.
2. dADP <=> dATP. ATP + dADP <=> ADP + dATP (R01137, EC 2.7.4.6). Catalysed by nucleoside-diphosphate kinase: NZOSNM25_001840.
3. New starting compound: GDP <=> dGDP. dGDP + Thioredoxin disulfide + H2O <=> GDP + Thioredoxin (R02019, EC 1.17.4.1). Catalysed by ribonucleoside-diphosphate reductase alpha chain: NZOSNM25_000153.
4. dGDP <=> dGTP. ATP + dGDP <=> ADP + dGTP (R01857, EC 2.7.4.6). Catalysed by nucleoside-diphosphate kinase: NZOSNM25_001840.
5. New starting compound: CDP <=> dCDP. dCDP + Thioredoxin disulfide + H2O <=> Thioredoxin + CDP (R02024, EC 1.17.4.1). Catalysed by ribonucleoside-diphosphate reductase alpha chain: NZOSNM25_000153.
6. dCDP <=> dCTP. ATP + dCDP <=> ADP + dCTP (R02326, EC 2.7.4.6). Catalysed by nucleoside-diphosphate kinase: NZOSNM25_001840.
7. New starting compound: UDP <=> dUDP. dUDP + Thioredoxin disulfide + H2O <=> Thioredoxin + UDP (R02018, EC 1.17.4.1). Catalysed by ribonucleoside-diphosphate reductase alpha chain: NZOSNM25_000153.
8. dUDP <=> dUTP. ATP + dUDP <=> ADP + dUTP (R02331, EC 2.7.4.6). Catalysed by nucleoside-diphosphate kinase: NZOSNM25_001840.

Siroheme biosynthesis, glutamyl-tRNA => siroheme (module M00846, partly present)
1. L-Glutamyl-tRNA(Glu) <=> (S)-4-Amino-5-oxopentanoate. L-Glutamyl-tRNA(Glu) + NADPH + H+ <=> (S)-4-Amino-5-oxopentanoate + tRNA(Glu) + NADP+ (R04109, EC 1.2.1.70). Catalysed by glutamyl-tRNA reductase: NZOSNM25_001506, NZOSNM25_001777.
2. (S)-4-Amino-5-oxopentanoate <=> 5-Aminolevulinate. 5-Aminolevulinate <=> (S)-4-Amino-5-oxopentanoate (R02272, EC 5.4.3.8). Catalysed by glutamate-1-semialdehyde 2,1-aminomutase: NZOSNM25_000869, NZOSNM25_001527.
3. 5-Aminolevulinate <=> Porphobilinogen. 2 5-Aminolevulinate <=> Porphobilinogen + 2 H2O (R00036, EC 4.2.1.24). Catalysed by porphobilinogen synthase: NZOSNM25_001507.
4. Porphobilinogen <=> Hydroxymethylbilane. 4 Porphobilinogen + H2O <=> Hydroxymethylbilane + 4 Ammonia (R00084, EC 2.5.1.61). Catalysed by hydroxymethylbilane synthase: NZOSNM25_001526.
5. Hydroxymethylbilane <=> Uroporphyrinogen III. Hydroxymethylbilane <=> Uroporphyrinogen III + H2O (R03165, EC 4.2.1.75). Catalysed by uroporphyrinogen-III synthase: NZOSNM25_001524.
6. Uroporphyrinogen III <=> Precorrin 2. Reaction R03194 (NZOSNM25_001525), as in step 1 of module M00924.
7. Precorrin 2 <=> Sirohydrochlorin. Reaction R03947 (NZOSNM25_001505), as in step 2 of module M00924.
8. Sirohydrochlorin <=> Siroheme. Reaction R02864. No gene is listed for this step.

Coenzyme A biosynthesis, archaea, 2-oxoisovalerate => 4-phosphopantoate => CoA (module M00914, partly present)
1. 3-Methyl-2-oxobutanoic acid <=> 2-Dehydropantoate. 5,10-Methylenetetrahydrofolate + 3-Methyl-2-oxobutanoic acid + H2O <=> Tetrahydrofolate + 2-Dehydropantoate (R01226, EC 2.1.2.11). Catalysed by 3-methyl-2-oxobutanoate hydroxymethyltransferase: NZOSNM25_000091.
2. 2-Dehydropantoate <=> (R)-Pantoate. Reaction R02472. No gene is listed for this step.
3. (R)-Pantoate <=> (R)-4-Phosphopantoate. ATP + (R)-Pantoate <=> ADP + (R)-4-Phosphopantoate (R09378, EC 2.7.1.169). Catalysed by pantoate kinase: NZOSNM25_000093.
4. (R)-4-Phosphopantoate <=> D-4'-Phosphopantothenate. ATP + (R)-4-Phosphopantoate + beta-Alanine <=> AMP + Diphosphate + D-4'-Phosphopantothenate (R09379, EC 6.3.2.36). Catalysed by 4-phosphopantoate---beta-alanine ligase: NZOSNM25_000092.
5. D-4'-Phosphopantothenate <=> (R)-4'-Phosphopantothenoyl-L-cysteine. CTP + D-4'-Phosphopantothenate + L-Cysteine <=> CMP + Diphosphate + (R)-4'-Phosphopantothenoyl-L-cysteine (R04231, EC 6.3.2.5). Catalysed by phosphopantothenoylcysteine decarboxylase / phosphopantothenate---cysteine ligase: NZOSNM25_000090.
6. (R)-4'-Phosphopantothenoyl-L-cysteine <=> Pantetheine 4'-phosphate. (R)-4'-Phosphopantothenoyl-L-cysteine <=> Pantetheine 4'-phosphate + CO2 (R03269, EC 4.1.1.36). Catalysed by phosphopantothenoylcysteine decarboxylase / phosphopantothenate---cysteine ligase: NZOSNM25_000090.
7. Pantetheine 4'-phosphate <=> Dephospho-CoA. ATP + Pantetheine 4'-phosphate <=> Diphosphate + Dephospho-CoA (R03035, EC 2.7.7.3). Catalysed by pantetheine-phosphate adenylyltransferase: NZOSNM25_000301.
8. Dephospho-CoA <=> CoA. GTP + Dephospho-CoA <=> GDP + CoA (R12608, EC 2.7.1.237). Catalysed by GTP-dependent dephospho-CoA kinase: NZOSNM25_000587.

PreQ1 biosynthesis, GTP => 7-Aminomethyl-7-deazaguanine (module M00988, partly present)
1. GTP <=> Formamidopyrimidine nucleoside triphosphate. GTP + H2O <=> Formamidopyrimidine nucleoside triphosphate (R00428, EC 3.5.4.16). Catalysed by GTP cyclohydrolase IA: NZOSNM25_002074.
2. Formamidopyrimidine nucleoside triphosphate <=> 2,5-Diaminopyrimidine nucleoside triphosphate. Formamidopyrimidine nucleoside triphosphate + H2O <=> 2,5-Diaminopyrimidine nucleoside triphosphate + Formate (R05046, EC 3.5.4.16). Catalysed by GTP cyclohydrolase IA: NZOSNM25_002074.
3. 2,5-Diaminopyrimidine nucleoside triphosphate <=> 2,5-Diamino-6-(5'-triphosphoryl-3',4'-trihydroxy-2'-oxopentyl)-amino-4-oxopyrimidine (R05048, EC 3.5.4.16). Catalysed by GTP cyclohydrolase IA: NZOSNM25_002074.
4. 2,5-Diamino-6-(5'-triphosphoryl-3',4'-trihydroxy-2'-oxopentyl)-amino-4-oxopyrimidine <=> 7,8-Dihydroneopterin 3'-triphosphate. 7,8-Dihydroneopterin 3'-triphosphate + H2O <=> 2,5-Diamino-6-(5'-triphosphoryl-3',4'-trihydroxy-2'-oxopentyl)-amino-4-oxopyrimidine (R04639, EC 3.5.4.16). Catalysed by GTP cyclohydrolase IA: NZOSNM25_002074.
5. 7,8-Dihydroneopterin 3'-triphosphate <=> 6-Carboxy-5,6,7,8-tetrahydropterin. 7,8-Dihydroneopterin 3'-triphosphate + H2O <=> 6-Carboxy-5,6,7,8-tetrahydropterin + Acetaldehyde + Triphosphate (R09959, EC 4.1.2.50). Catalysed by 6-pyruvoyltetrahydropterin/6-carboxytetrahydropterin synthase: NZOSNM25_000320.
6. 6-Carboxy-5,6,7,8-tetrahydropterin <=> 7-Carboxy-7-carbaguanine. 6-Carboxy-5,6,7,8-tetrahydropterin <=> 7-Carboxy-7-carbaguanine + Ammonia (R10002, EC 4.3.99.3). Catalysed by 7-carboxy-7-deazaguanine synthase: NZOSNM25_002075.
7. 7-Carboxy-7-carbaguanine <=> 7-Cyano-7-carbaguanine. 2 ATP + Ammonia + 7-Carboxy-7-carbaguanine <=> 2 AMP + 2 Diphosphate + 7-Cyano-7-carbaguanine (R09978, EC 6.3.4.20). Catalysed by 7-cyano-7-deazaguanine synthase: NZOSNM25_002072.
8. 7-Cyano-7-carbaguanine <=> 7-Aminomethyl-7-carbaguanine. Reaction R07605. No gene is listed for this step.

Pentose phosphate pathway (Pentose phosphate cycle) (module M00004, partly present)
1. beta-D-Glucose 6-phosphate <=> D-Glucono-1,5-lactone 6-phosphate. Reaction R02736 or R10907. No gene is listed for this step.
2. D-Glucono-1,5-lactone 6-phosphate <=> 6-Phospho-D-gluconate. Reaction R02035. No gene is listed for this step.
3. 6-Phospho-D-gluconate <=> D-Ribulose 5-phosphate. Reaction R01528 or R10221. No gene is listed for this step.
4. D-Ribulose 5-phosphate <=> D-Xylulose 5-phosphate. Reaction R01529. No gene is listed for this step.
5. From the product of step 3: D-Ribulose 5-phosphate <=> D-Ribose 5-phosphate. Reaction R01056 (NZOSNM25_001851), as in step 12 of module M00165.
6. D-Ribose 5-phosphate + D-Xylulose 5-phosphate <=> Sedoheptulose 7-phosphate + D-Glyceraldehyde 3-phosphate. Reaction R01641 (NZOSNM25_001740, NZOSNM25_001741), as in step 11 of module M00165.
7. Sedoheptulose 7-phosphate + D-Glyceraldehyde 3-phosphate <=> D-Erythrose 4-phosphate + D-Fructose 6-phosphate. Reaction R08575 (NZOSNM25_001739), as in step 9 of module M00165.
8. D-Erythrose 4-phosphate + D-Xylulose 5-phosphate <=> D-Fructose 6-phosphate + D-Glyceraldehyde 3-phosphate. Reaction R01067 (NZOSNM25_001740, NZOSNM25_001741), as in step 7 of module M00165.
9. D-Fructose 6-phosphate <=> alpha-D-Glucose 6-phosphate. alpha-D-Glucose 6-phosphate <=> D-Fructose 6-phosphate (R13199, EC 5.3.1.9). Catalysed by glucose/mannose-6-phosphate isomerase: NZOSNM25_001937.
10. alpha-D-Glucose 6-phosphate <=> beta-D-Glucose 6-phosphate (R02739, EC 5.3.1.9). Catalysed by glucose/mannose-6-phosphate isomerase: NZOSNM25_001937.

NAD biosynthesis, aspartate => quinolinate => NAD (module M00115, partly present)
1. L-Aspartate <=> Iminoaspartate. L-Aspartate + NAD+ <=> Iminoaspartate + NADH + H+ (R07410, EC 1.4.1.21). Catalysed by aspartate dehydrogenase: NZOSNM25_000580. Alternatively: L-Aspartate + NADP+ <=> Iminoaspartate + NADPH + H+ (R07407, EC 1.4.1.21). Catalysed by aspartate dehydrogenase: NZOSNM25_000580.
2. Iminoaspartate <=> Quinolinate. Quinolinate + 2 H2O + Orthophosphate <=> Iminoaspartate + Glycerone phosphate (R04292, EC 2.5.1.72). Catalysed by quinolinate synthase: NZOSNM25_000581.
3. Quinolinate <=> Nicotinate D-ribonucleotide. Nicotinate D-ribonucleotide + Diphosphate + CO2 <=> Quinolinate + 5-Phospho-alpha-D-ribose 1-diphosphate (R03348, EC 2.4.2.19). Catalysed by nicotinate-nucleotide pyrophosphorylase (carboxylating): NZOSNM25_000583.
4. Nicotinate D-ribonucleotide <=> Deamino-NAD+. ATP + Nicotinate D-ribonucleotide <=> Diphosphate + Deamino-NAD+ (R03005, EC 2.7.7.1). Catalysed by nicotinamide-nucleotide adenylyltransferase: NZOSNM25_000078, NZOSNM25_000911.
5. Deamino-NAD+ <=> NAD+. ATP + Deamino-NAD+ + Ammonia <=> AMP + Diphosphate + NAD+ (R00189, EC 6.3.1.5). Catalysed by NAD+ synthase: NZOSNM25_000902.

Cobalamin biosynthesis, cobyrinate a,c-diamide => cobalamin (module M00122, partly present)
1. Cob(II)yrinate a,c diamide <=> Adenosyl cobyrinate a,c diamide. 2 ATP + 2 Cob(II)yrinate a,c diamide + [Reduced NADPH---hemoprotein reductase] <=> 2 Triphosphate + 2 Adenosyl cobyrinate a,c diamide + [Oxidized NADPH---hemoprotein reductase] (R12184, EC 2.5.1.17). Catalysed by cob(I)alamin adenosyltransferase: NZOSNM25_001069; cob(I)alamin adenosyltransferase: NZOSNM25_002018.
2. Adenosyl cobyrinate a,c diamide <=> Adenosyl cobyrinate hexaamide. Adenosyl cobyrinate a,c diamide + 4 L-Glutamine + 4 ATP + 4 H2O <=> Adenosyl cobyrinate hexaamide + 4 L-Glutamate + 4 Orthophosphate + 4 ADP (R05225, EC 6.3.5.10). Catalysed by adenosylcobyric acid synthase: NZOSNM25_000202.
3. Adenosyl cobyrinate hexaamide <=> Adenosyl cobinamide. ATP + Adenosyl cobyrinate hexaamide + (R)-1-Aminopropan-2-ol <=> ADP + Orthophosphate + Adenosyl cobinamide (R07302, EC 6.3.1.10). Catalysed by adenosylcobinamide-phosphate synthase: NZOSNM25_000203.
4. Adenosyl cobinamide <=> Adenosyl cobinamide phosphate. Reaction R05221 or R06558. No gene is listed for this step.
* Alternative to steps 3-4: Adenosyl cobyrinate hexaamide <=> Adenosyl cobinamide phosphate. Adenosyl cobyrinate hexaamide + D-1-Aminopropan-2-ol O-phosphate + ATP <=> Adenosyl cobinamide phosphate + ADP + Orthophosphate (R06529, EC 6.3.1.10). Catalysed by adenosylcobinamide-phosphate synthase: NZOSNM25_000203.
5. Adenosyl cobinamide phosphate <=> Adenosine-GDP-cobinamide. Adenosyl cobinamide phosphate + GTP <=> Adenosine-GDP-cobinamide + Diphosphate (R05222, EC 2.7.7.62). Catalysed by adenosylcobinamide-phosphate guanylyltransferase: NZOSNM25_000205.
6. New starting compound: Dimethylbenzimidazole <=> N1-(5-Phospho-alpha-D-ribosyl)-5,6-dimethylbenzimidazole. Reaction R04148. No gene is listed for this step.
7. N1-(5-Phospho-alpha-D-ribosyl)-5,6-dimethylbenzimidazole <=> alpha-Ribazole. Reaction R04594. No gene is listed for this step.
8. Adenosine-GDP-cobinamide + alpha-Ribazole <=> Cobamide coenzyme. Cobamide coenzyme + GMP <=> Adenosine-GDP-cobinamide + alpha-Ribazole (R05223, EC 2.7.8.26). Catalysed by adenosylcobinamide-GDP ribazoletransferase: NZOSNM25_000204.

Cobalamin biosynthesis, aerobic, uroporphyrinogen III => precorrin 2 => cobyrinate a,c-diamide (module M00925, partly present)
1. Uroporphyrinogen III <=> Precorrin 2. Reaction R03194 (NZOSNM25_001525), as in step 1 of module M00924.
2. Precorrin 2 <=> Precorrin 3A. S-Adenosyl-L-methionine + Precorrin 2 <=> S-Adenosyl-L-homocysteine + Precorrin 3A + H+ (R03948, EC 2.1.1.130). Catalysed by precorrin-2/cobalt-factor-2 C20-methyltransferase: NZOSNM25_002053.
3. Precorrin 3A <=> Precorrin 3B. Reaction R05217. No gene is listed for this step.
4. Precorrin 3B <=> Precorrin 4. S-Adenosyl-L-methionine + Precorrin 3B <=> S-Adenosyl-L-homocysteine + Precorrin 4 (R05180, EC 2.1.1.131). Catalysed by precorrin-3B C17-methyltransferase / cobalt-factor III methyltransferase: NZOSNM25_000055.
5. Precorrin 4 <=> Precorrin 5. S-Adenosyl-L-methionine + Precorrin 4 <=> S-Adenosyl-L-homocysteine + Precorrin 5 (R05181, EC 2.1.1.133). Catalysed by precorrin-4/cobalt-precorrin-4 C11-methyltransferase: NZOSNM25_002052.
6. Precorrin 5 <=> Precorrin 6X. Reaction R05219. No gene is listed for this step.
7. Precorrin 6X <=> Precorrin 6Y. Reaction R05150. No gene is listed for this step.
8. Precorrin 6Y <=> Precorrin 8X. Reaction R05149. No gene is listed for this step.
9. Precorrin 8X <=> Hydrogenobyrinate (R05177, EC 5.4.99.61). Catalysed by precorrin-8X/cobalt-precorrin-8 methylmutase: NZOSNM25_002016.
10. Hydrogenobyrinate <=> Hydrogenobyrinate a,c diamide. Hydrogenobyrinate + 2 L-Glutamine + 2 ATP + 2 H2O <=> Hydrogenobyrinate a,c diamide + 2 Orthophosphate + 2 L-Glutamate + 2 ADP (R05224, EC 6.3.5.9). Catalysed by cobyrinic acid a,c-diamide synthase: NZOSNM25_002017.
11. Hydrogenobyrinate a,c diamide <=> Cob(II)yrinate a,c diamide. Reaction R05227. No gene is listed for this step.

Tryptophan biosynthesis, chorismate => tryptophan (module M00023, partly present)
1. Chorismate <=> Anthranilate. Chorismate + Ammonia <=> Anthranilate + Pyruvate + H2O (R00985, EC 4.1.3.27). Catalysed by anthranilate synthase component I: NZOSNM25_000997; anthranilate synthase component II: NZOSNM25_000996. Alternatively: Chorismate + L-Glutamine <=> Anthranilate + Pyruvate + L-Glutamate (R00986, EC 4.1.3.27). Catalysed by anthranilate synthase component I: NZOSNM25_000997; anthranilate synthase component II: NZOSNM25_000996.
2. Anthranilate <=> N-(5-Phospho-D-ribosyl)anthranilate. N-(5-Phospho-D-ribosyl)anthranilate + Diphosphate <=> Anthranilate + 5-Phospho-alpha-D-ribose 1-diphosphate (R01073, EC 2.4.2.18). Catalysed by anthranilate phosphoribosyltransferase: NZOSNM25_000994.
3. N-(5-Phospho-D-ribosyl)anthranilate <=> 1-(2-Carboxyphenylamino)-1-deoxy-D-ribulose 5-phosphate. Reaction R03509. No gene is listed for this step.
4. 1-(2-Carboxyphenylamino)-1-deoxy-D-ribulose 5-phosphate <=> Indoleglycerol phosphate. 1-(2-Carboxyphenylamino)-1-deoxy-D-ribulose 5-phosphate <=> Indoleglycerol phosphate + CO2 + H2O (R03508, EC 4.1.1.48). Catalysed by indole-3-glycerol phosphate synthase: NZOSNM25_000993.
5. Indoleglycerol phosphate <=> L-Tryptophan. L-Serine + Indoleglycerol phosphate <=> L-Tryptophan + D-Glyceraldehyde 3-phosphate + H2O (R02722, EC 4.2.1.20). Catalysed by tryptophan synthase alpha chain: NZOSNM25_000991; tryptophan synthase beta chain: NZOSNM25_000992.

De novo pyrimidine biosynthesis, glutamine (+ PRPP) => UMP (module M00051, partly present)
1. L-Glutamine <=> Carbamoyl phosphate. 2 ATP + L-Glutamine + HCO3- + H2O <=> 2 ADP + Orthophosphate + L-Glutamate + Carbamoyl phosphate (R00575, EC 6.3.5.5). Catalysed by carbamoyl-phosphate synthase large subunit: NZOSNM25_000795; carbamoyl-phosphate synthase small subunit: NZOSNM25_000794.
2. Carbamoyl phosphate <=> N-Carbamoyl-L-aspartate. Carbamoyl phosphate + L-Aspartate <=> Orthophosphate + N-Carbamoyl-L-aspartate (R01397, EC 2.1.3.2). Catalysed by aspartate carbamoyltransferase catalytic subunit: NZOSNM25_000125; aspartate carbamoyltransferase regulatory subunit: NZOSNM25_000124.
3. N-Carbamoyl-L-aspartate <=> (S)-Dihydroorotate. Reaction R01993. No gene is listed for this step.
4. (S)-Dihydroorotate <=> Orotate. (S)-Dihydroorotate + NAD+ <=> Orotate + H+ + NADH (R01869, EC 1.3.1.14). Catalysed by dihydroorotate dehydrogenase electron transfer subunit: NZOSNM25_000392; dihydroorotate dehydrogenase (NAD+) catalytic subunit: NZOSNM25_000391.
5. Orotate + 5-Phospho-alpha-D-ribose 1-diphosphate <=> Orotidine 5'-phosphate. Orotidine 5'-phosphate + Diphosphate <=> Orotate + 5-Phospho-alpha-D-ribose 1-diphosphate (R01870, EC 2.4.2.10). Catalysed by orotate phosphoribosyltransferase: NZOSNM25_001751.
6. Orotidine 5'-phosphate <=> UMP. Orotidine 5'-phosphate <=> UMP + CO2 (R00965, EC 4.1.1.23). Catalysed by orotidine-5'-phosphate decarboxylase: NZOSNM25_000357.

Riboflavin biosynthesis, fungi, GTP => riboflavin/FMN/FAD (module M00911, partly present)
1. GTP <=> 2,5-Diamino-6-(5-phospho-D-ribosylamino)pyrimidin-4(3H)-one. Reaction R00425. No gene is listed for this step.
2. 2,5-Diamino-6-(5-phospho-D-ribosylamino)pyrimidin-4(3H)-one => 2,5-Diamino-6-(5-phospho-D-ribitylamino)pyrimidin-4(3H)-one. 2,5-Diamino-6-(5-phospho-D-ribosylamino)pyrimidin-4(3H)-one + NADH + H+ <=> 2,5-Diamino-6-(5-phospho-D-ribitylamino)pyrimidin-4(3H)-one + NAD+ (R09375, EC 1.1.1.302). Catalysed by 2,5-diamino-6-(ribosylamino)-4(3H)-pyrimidinone 5'-phosphate reductase: NZOSNM25_000172. Alternatively: 2,5-Diamino-6-(5-phospho-D-ribosylamino)pyrimidin-4(3H)-one + NADPH + H+ <=> 2,5-Diamino-6-(5-phospho-D-ribitylamino)pyrimidin-4(3H)-one + NADP+ (R09376, EC 1.1.1.302). Catalysed by 2,5-diamino-6-(ribosylamino)-4(3H)-pyrimidinone 5'-phosphate reductase: NZOSNM25_000172.
3. 2,5-Diamino-6-(5-phospho-D-ribitylamino)pyrimidin-4(3H)-one <=> 5-Amino-6-(5'-phospho-D-ribitylamino)uracil. Reaction R09377. No gene is listed for this step.
4. 5-Amino-6-(5'-phospho-D-ribitylamino)uracil <=> 5-Amino-6-(1-D-ribitylamino)uracil. Reaction R07280. No gene is listed for this step.
5. New starting compound: D-Ribulose 5-phosphate <=> L-3,4-Dihydroxybutan-2-one 4-phosphate. D-Ribulose 5-phosphate <=> L-3,4-Dihydroxybutan-2-one 4-phosphate + Formate (R07281, EC 4.1.99.12). Catalysed by 3,4-dihydroxy 2-butanone 4-phosphate synthase: NZOSNM25_000168.
6. 5-Amino-6-(1-D-ribitylamino)uracil + L-3,4-Dihydroxybutan-2-one 4-phosphate <=> 6,7-Dimethyl-8-(D-ribityl)lumazine. 5-Amino-6-(1-D-ribitylamino)uracil + L-3,4-Dihydroxybutan-2-one 4-phosphate <=> 6,7-Dimethyl-8-(D-ribityl)lumazine + 2 H2O + Orthophosphate (R04457, EC 2.5.1.78). Catalysed by 6,7-dimethyl-8-ribityllumazine synthase: NZOSNM25_000169.
7. 6,7-Dimethyl-8-(D-ribityl)lumazine <=> Riboflavin. 2 6,7-Dimethyl-8-(D-ribityl)lumazine <=> Riboflavin + 5-Amino-6-(1-D-ribitylamino)uracil (R00066, EC 2.5.1.9). Catalysed by riboflavin synthase: NZOSNM25_000167.
8. Riboflavin <=> FMN. Reaction R00549. No gene is listed for this step.
9. FMN <=> FAD. ATP + FMN <=> Diphosphate + FAD (R00161, EC 2.7.7.2). Catalysed by FAD synthetase: NZOSNM25_000513.

Shikimate pathway, phosphoenolpyruvate + erythrose-4P => chorismate (module M00022, partly present)
1. Phosphoenolpyruvate + D-Erythrose 4-phosphate <=> 2-Dehydro-3-deoxy-D-arabino-heptonate 7-phosphate. Reaction R01826. No gene is listed for this step.
2. 2-Dehydro-3-deoxy-D-arabino-heptonate 7-phosphate <=> 3-Dehydroquinate. Reaction R03083. No gene is listed for this step.
3. 3-Dehydroquinate <=> 3-Dehydroshikimate. 3-Dehydroquinate <=> 3-Dehydroshikimate + H2O (R03084, EC 4.2.1.10). Catalysed by 3-dehydroquinate dehydratase I: NZOSNM25_001461.
4. 3-Dehydroshikimate <=> Shikimate. Reaction R02413. No gene is listed for this step.
5. Shikimate <=> Shikimate 3-phosphate. ATP + Shikimate <=> ADP + Shikimate 3-phosphate (R02412, EC 2.7.1.71). Catalysed by shikimate kinase: NZOSNM25_001463.
6. Shikimate 3-phosphate <=> 5-O-(1-Carboxyvinyl)-3-phosphoshikimate. Phosphoenolpyruvate + Shikimate 3-phosphate <=> Orthophosphate + 5-O-(1-Carboxyvinyl)-3-phosphoshikimate (R03460, EC 2.5.1.19). Catalysed by 3-phosphoshikimate 1-carboxyvinyltransferase: NZOSNM25_001464.
7. 5-O-(1-Carboxyvinyl)-3-phosphoshikimate <=> Chorismate. 5-O-(1-Carboxyvinyl)-3-phosphoshikimate <=> Chorismate + Orthophosphate (R01714, EC 4.2.3.5). Catalysed by chorismate synthase: NZOSNM25_001465.

Guanine ribonucleotide biosynthesis, IMP => GDP,GTP (module M00050, partly present)
1. IMP <=> Xanthosine 5'-phosphate. IMP + NAD+ + H2O <=> Xanthosine 5'-phosphate + NADH + H+ (R01130, EC 1.1.1.205). Catalysed by IMP dehydrogenase: NZOSNM25_000217.
2. Xanthosine 5'-phosphate <=> GMP. ATP + Xanthosine 5'-phosphate + Ammonia <=> AMP + Diphosphate + GMP (R01230, EC 6.3.5.2). Catalysed by GMP synthase (glutamine-hydrolysing): NZOSNM25_000213, NZOSNM25_002029. Alternatively: ATP + Xanthosine 5'-phosphate + L-Glutamine + H2O <=> AMP + Diphosphate + GMP + L-Glutamate (R01231, EC 6.3.5.2). Catalysed by GMP synthase (glutamine-hydrolysing): NZOSNM25_000213, NZOSNM25_002029.
3. GMP <=> GDP. Reaction R00332. No gene is listed for this step.
4. GDP <=> GTP. ATP + GDP <=> ADP + GTP (R00330, EC 2.7.4.6). Catalysed by nucleoside-diphosphate kinase: NZOSNM25_001840.

Ornithine biosynthesis, mediated by LysW, glutamate => ornithine (module M00763, partly present)
1. L-Glutamate <=> LysW-L-glutamate. Reaction R10929. No gene is listed for this step.
2. LysW-L-glutamate <=> LysW-L-glutamyl 5-phosphate. LysW-L-glutamate + ATP <=> LysW-L-glutamyl 5-phosphate + ADP (R10930, EC 2.7.2.19). Catalysed by [amino group carrier protein]-L-2-aminoadipate/L-glutamate 6-kinase: NZOSNM25_000521.
3. LysW-L-glutamyl 5-phosphate <=> LysW-L-glutamate 5-semialdehyde. LysW-L-glutamyl 5-phosphate + NADPH + H+ <=> LysW-L-glutamate 5-semialdehyde + NADP+ + Orthophosphate (R10931, EC 1.2.1.106). Catalysed by [amino group carrier protein]-6-phospho-L-2-aminoadipate/5-phospho-L-glutamate reductase: NZOSNM25_000522.
4. LysW-L-glutamate 5-semialdehyde <=> LysW-L-ornithine. LysW-L-glutamate 5-semialdehyde + L-Glutamate <=> LysW-L-ornithine + 2-Oxoglutarate (R10932, EC 2.6.1.-). Catalysed by [amino-group carrier protein]-gamma-(L-lysyl/L-ornithyl)-L-glutamate aminotransferase: NZOSNM25_000520.
5. LysW-L-ornithine <=> L-Ornithine. LysW-L-ornithine + H2O <=> L-Ornithine + alpha-Aminoadipate carrier protein LysW (R10933, EC 3.5.1.132). Catalysed by [amino group carrier protein]-lysine/ornithine hydrolase: NZOSNM25_000515.
